Steroid biosynthesis in Yarrowia lipolytica
Subsystem of v4.1.2 (Halion1/dFBA-Y.lipo), a genome-scale metabolic model of Yarrowia lipolytica. It holds 25 reactions and 19 genes.

1. acyl-CoA:sterol acyltransferase (oleoyl-CoA:ergosterol), ER membrane, EC 2.3.1.26
   oleoyl-CoA + ergosterol <-> CoA + ergosteryl oleate  (endoplasmic reticulum membrane)
   Genes: YALI0F06578g
   Evidence: PMID 10672016
   Note: Reaction included due to orthology and bidirectional BLAST with S. cerevisiae gene, added by getModelFromHomology

2. acyl-CoA:sterol acyltransferase (palmitoleoyl-CoA:ergosterol), ER membrane, EC 2.3.1.26
   palmitoleoyl-CoA + ergosterol <-> CoA + ergosteryl palmitoleate  (endoplasmic reticulum membrane)
   Genes: YALI0F06578g
   Evidence: PMID 10672016
   Note: Reaction included due to orthology and bidirectional BLAST with S. cerevisiae gene, added by getModelFromHomology

3. C-s24 sterol reductase, EC 1.3.1.71
   ergosta-5,7,22,24(28)-tetraen-3beta-ol + H+ + NADPH -> ergosterol + NADP(+)  (endoplasmic reticulum)
   Genes: YALI0D19206g
   Note: Reaction included due to orthology and bidirectional BLAST with S. cerevisiae gene, added by getModelFromHomology

4. lanosterol synthase, EC 5.4.99.7
   (S)-2,3-epoxysqualene -> lanosterol  (cytoplasm)
   Genes: YALI0F04378g
   Note: Reaction included due to bidirectional BLAST with S. cerevisiae gene, added by getModelFromHomology

5. cytochrome P450 lanosterol 14-alpha-demethylase (NADP), EC 1.14.13.70, 1.6.2.4
   2 H+ + lanosterol + 3 NADPH + 3 oxygen -> 4,4-dimethyl-5alpha-cholesta-8,14,24-trien-3beta-ol + formate + 4 H2O + 3 NADP(+)  (cytoplasm)
   Genes: YALI0B05126g and YALI0D04422g
   Evidence: PMID 10622712
   Note: Reaction included due to bidirectional BLAST with S. cerevisiae gene, added by getModelFromHomology

6. C-14 sterol reductase, EC 1.3.1.70
   4,4-dimethyl-5alpha-cholesta-8,14,24-trien-3beta-ol + H+ + NADPH -> 14-demethyllanosterol + NADP(+)  (cytoplasm)
   Genes: YALI0B23298g
   Note: Reaction included due to orthology and bidirectional BLAST with S. cerevisiae gene, added by getModelFromHomology

7. C-4 sterol methyl oxidase (4,4-dimethylzymosterol), EC 1.14.13.72
   14-demethyllanosterol + 3 H+ + 3 NADPH + 3 oxygen -> 4beta-methylzymosterol-4alpha-carboxylic acid + 4 H2O + 3 NADP(+)  (cytoplasm)
   Genes: YALI0F11297g
   Note: Reaction included due to bidirectional BLAST with S. cerevisiae gene, added by getModelFromHomology

8. C-3 sterol dehydrogenase (4-methylzymosterol), EC 1.1.1.170
   4beta-methylzymosterol-4alpha-carboxylic acid + NAD -> 3-dehydro-4-methylzymosterol + CO2 + H+ + NADH  (cytoplasm)
   Genes: YALI0C22165g
   Note: Reaction included due to orthology and bidirectional BLAST with S. cerevisiae gene, added by getModelFromHomology

9. C-3 sterol keto reductase (4-methylzymosterol), EC 1.1.1.270
   3-dehydro-4-methylzymosterol + H+ + NADPH -> 4alpha-methylzymosterol + NADP(+)  (cytoplasm)
   Genes: YALI0B17644g
   Note: Reaction included due to orthology and bidirectional BLAST with S. cerevisiae gene, added by getModelFromHomology

10. C-4 methyl sterol oxidase, EC 1.14.13.72
   4alpha-methylzymosterol + H+ + NADPH + oxygen -> H2O + NADP(+) + zymosterol intermediate 1a  (cytoplasm)
   Genes: YALI0F11297g
   Note: Reaction included due to bidirectional BLAST with S. cerevisiae gene, added by getModelFromHomology

11. C-3 sterol dehydrogenase, EC 1.1.1.170
   NADP(+) + zymosterol intermediate 1c -> CO2 + H+ + NADPH + zymosterol intermediate 2  (cytoplasm)
   Genes: YALI0C22165g
   Evidence: PMID 22194828
   Note: Reaction included due to orthology and bidirectional BLAST with S. cerevisiae gene, added by getModelFromHomology

12. C-3 sterol keto reductase (zymosterol), EC 1.1.1.270
   H+ + NADPH + zymosterol intermediate 2 -> NADP(+) + zymosterol  (cytoplasm)
   Genes: YALI0B17644g
   Note: Reaction included due to orthology and bidirectional BLAST with S. cerevisiae gene, added by getModelFromHomology

13. S-adenosyl-methionine delta-24-sterol-c-methyltransferase, EC 2.1.1.41
   S-adenosyl-L-methionine + zymosterol -> fecosterol + H+ + S-adenosyl-L-homocysteine  (cytoplasm)
   Genes: YALI0F08701g
   Note: Reaction included due to orthology and bidirectional BLAST with S. cerevisiae gene, added by getModelFromHomology

14. C-8 sterol isomerase, EC 5.-.-.-
   fecosterol -> episterol  (cytoplasm)
   Genes: YALI0B17204g or YALI0E32065g
   Note: Reaction included due to orthology and bidirectional BLAST with S. cerevisiae gene, added by getModelFromHomology

15. C-5 sterol desaturase, EC 1.14.19.20
   episterol + H+ + NADPH + oxygen -> ergosta-5,7,24(28)-trien-3beta-ol + 2 H2O + NADP(+)  (cytoplasm)
   Genes: YALI0D20878g
   Note: Reaction included due to orthology and bidirectional BLAST with S. cerevisiae gene, added by getModelFromHomology

16. C-22 sterol desaturase (NADP), EC 1.14.19.41
   ergosta-5,7,24(28)-trien-3beta-ol + H+ + NADPH + oxygen -> ergosta-5,7,22,24(28)-tetraen-3beta-ol + 2 H2O + NADP(+)  (cytoplasm)
   Genes: YALI0A18062g
   Note: Reaction included due to orthology and bidirectional BLAST with S. cerevisiae gene, added by getModelFromHomology

17. C-4 methyl sterol oxidase, EC 1.14.13.72
   H+ + NADPH + oxygen + zymosterol intermediate 1a -> 2 H2O + NADP(+) + zymosterol intermediate 1b  (cytoplasm)
   Genes: YALI0F11297g
   Note: Reaction included due to bidirectional BLAST with S. cerevisiae gene, added by getModelFromHomology

18. C-4 methyl sterol oxidase, EC 1.14.13.72
   H+ + NADPH + oxygen + zymosterol intermediate 1b -> H2O + NADP(+) + zymosterol intermediate 1c  (cytoplasm)
   Genes: YALI0F11297g
   Evidence: PMID 22194828
   Note: Reaction included due to bidirectional BLAST with S. cerevisiae gene, added by getModelFromHomology

19. squalene epoxidase (NAD), EC 1.14.14.17
   H+ + NADH + oxygen + squalene -> (S)-2,3-epoxysqualene + H2O + NAD  (endoplasmic reticulum)
   Genes: YALI0E15730g
   Evidence: PMID 10622712
   Note: Reaction included due to orthology and bidirectional BLAST with S. cerevisiae gene, added by getModelFromHomology

20. squalene epoxidase (NADP), EC 1.14.14.17
   H+ + NADPH + oxygen + squalene -> (S)-2,3-epoxysqualene + H2O + NADP(+)  (endoplasmic reticulum)
   Genes: YALI0E15730g
   Evidence: PMID 10622712
   Note: Reaction included due to orthology and bidirectional BLAST with S. cerevisiae gene, added by getModelFromHomology

21. squalene synthase, EC 2.5.1.21
   2 farnesyl diphosphate + H+ + NADPH -> 2 diphosphate + NADP(+) + squalene  (cytoplasm)
   Genes: YALI0A10076g
   Note: Reaction included due to orthology and bidirectional BLAST with S. cerevisiae gene, added by getModelFromHomology

22. ergosteryl ester hydrolase (16:1), lipid particle, EC 3.1.1.13
   ergosteryl palmitoleate + H2O -> ergosterol + H+ + palmitoleate  (lipid particle)
   Genes: YALI0E00528g or YALI0E32035g
   Evidence: PMID 16835446, 14640980
   Note: Reaction included due to orthology and bidirectional BLAST with S. cerevisiae gene, added by getModelFromHomology

23. ergosteryl ester hydrolase (18:1), lipid particle, EC 3.1.1.13
   H2O + ergosteryl oleate -> ergosterol + H+ + oleate  (lipid particle)
   Genes: YALI0E00528g or YALI0E32035g
   Evidence: PMID 16835446, 14640980
   Note: Reaction included due to orthology and bidirectional BLAST with S. cerevisiae gene, added by getModelFromHomology

24. PC phospholipase A2, lipid particle, EC 3.1.1.3
   H2O + phosphatidylcholine -> H+ + fatty acid + 1-acylglycerophosphocholine  (lipid particle)
   Genes: YALI0F10010g
   Evidence: PMID 22345606
   Note: Reaction included due to bidirectional BLAST with S. cerevisiae gene, collapsed lipid metabolism

25. PE phospholipase A2, lipid particle, EC 3.1.1.3
   H2O + phosphatidylethanolamine -> H+ + fatty acid + 1-acylglycerophosphoethanolamine  (lipid particle)
   Genes: YALI0F10010g
   Evidence: PMID 22345606
   Note: Reaction included due to bidirectional BLAST with S. cerevisiae gene, collapsed lipid metabolism

Genes: YALI0F06578g, YALI0B23298g, YALI0A18062g, YALI0C22165g, YALI0B17644g, YALI0F11297g, YALI0D20878g, YALI0B17204g, YALI0E32065g, YALI0D19206g, YALI0B05126g, YALI0D04422g, YALI0F04378g, YALI0F08701g, YALI0E15730g, YALI0A10076g, YALI0E00528g, YALI0E32035g, YALI0F10010g